SRR9220004.asm1 (Gibbons-Lab/2021_microbiome_course_data): Anaplerotic Reactions
Organism: an organism or community that the file does not name
3 reactions and 4 genes.
The model file names no subsystems; reactions are grouped by the subsystem or pathway that their identifiers have in BiGG, VMH, KEGG or MetaCyc, so a group may be only a fragment of its pathway.

- H2O + Diphosphate => H+ + 2 Phosphate in the cytosol. Inorganic diphosphatase (EC 3.6.1.1), encoded by k141_16_225 or k141_16_23 or k141_29_66. Rhea 24576, 24577; KEGG R00004; MetaNetX MNXR100808.
- H2O + Inorganic triphosphate => H+ + Phosphate + Diphosphate in the cytosol. Inorganic triphosphatase (EC 3.6.1.25), encoded by k141_16_23. Rhea 14157, 14158; KEGG R00138; MetaNetX MNXR103069.
- CO2 + H2O + Phosphoenolpyruvate => H+ + Oxaloacetate + Phosphate in the cytosol. Phosphoenolpyruvate carboxylase (EC 4.1.1.31), encoded by k141_18_48. Rhea 23072, 23073; KEGG R00345; MetaNetX MNXR103096.